Path2Models BMID000000140973: Aminobenzoate degradation
Organism: Allochromatium vinosum (strain ATCC 17899 / DSM 180 / NBRC 103801 / D)
4 reactions and 3 genes.
The model assigns no subsystems; reactions are grouped by the KEGG pathway of their KEGG reaction, so a group may be only a fragment of its pathway. Arrows are two-way because the pipeline did not curate directions.

reaction | equation | compartment | EC | gene rule | PMID
Anthranilate,NADH:oxygen oxidoreductase (1,2-hydroxylating, deaminating, decarboxylating) | 3 H(+) + NADH(2-) + anthranilate + dioxygen <=> CO(2) + NH4(+) + catechol + NAD(+) | intracellular | 1.14.12.1 | Alvin_0689 | -
Anthranilate,NADPH:oxygen oxidoreductase (1,2-hydroxylating, deaminating, decarboxylating) | 3 H(+) + anthranilate + dioxygen + NADPH <=> CO(2) + NH4(+) + catechol + NADP(+) | intracellular | 1.14.12.1 | Alvin_0689 | -
Nitrile aminohydrolase | 2 H2O + benzonitrile <=> NH4(+) + benzoate | intracellular | 3.5.5.1, 3.5.5.5, 3.5.5.7 | Alvin_2521 | -
Benzoyl phosphate phosphohydrolase | H2O + Benzoyl phosphate <=> 2 H(+) + benzoate + phosphate | intracellular | 3.6.1.7 | Alvin_1632 | -